Pathway: Phenylalanine, tyrosine and tryptophan biosynthesis - Pseudarthrobacter sp. NIBRBAC000502770
KEGG pathway psnb00400
Organism: Pseudarthrobacter sp. NIBRBAC000502770 (Prokaryotes > Bacteria > Actinomycetota > Pseudarthrobacter)
Genes are placed on KEGG's reference pathway by orthology. The organism may not use every step.
Only part of this genome's gene assignments is listed here.
Class: Metabolism > Amino acid metabolism

## Reactions
  3-Dehydroquinate <=> 3-Dehydroshikimate. 3-Dehydroquinate <=> 3-Dehydroshikimate + H2O (R03084, EC 4.2.1.10). Catalysed by 3-dehydroquinate dehydratase II: aroQ (NIBR502770_14865).
  Shikimate 3-phosphate <=> 5-O-(1-Carboxyvinyl)-3-phosphoshikimate. Phosphoenolpyruvate + Shikimate 3-phosphate <=> Orthophosphate + 5-O-(1-Carboxyvinyl)-3-phosphoshikimate (R03460, EC 2.5.1.19). Catalysed by 3-phosphoshikimate 1-carboxyvinyltransferase: aroA (NIBR502770_10280).
  5-O-(1-Carboxyvinyl)-3-phosphoshikimate => Chorismate. 5-O-(1-Carboxyvinyl)-3-phosphoshikimate <=> Chorismate + Orthophosphate (R01714, EC 4.2.3.5). Catalysed by chorismate synthase: aroC (NIBR502770_08370).
  Phenylpyruvate <=> L-Phenylalanine. L-Phenylalanine + 2-Oxoglutarate <=> Phenylpyruvate + L-Glutamate (R00694, EC 2.6.1.1). Catalysed by aspartate aminotransferase: NIBR502770_12550.
  3-(4-Hydroxyphenyl)pyruvate <=> L-Tyrosine. L-Tyrosine + 2-Oxoglutarate <=> 3-(4-Hydroxyphenyl)pyruvate + L-Glutamate (R00734, EC 2.6.1.1). Catalysed by aspartate aminotransferase: NIBR502770_12550.

## Modules complete in this genome
  Shikimate pathway, phosphoenolpyruvate + erythrose-4P => chorismate (M00022)
